One subsystem of Lactobacillus salivarius strain CCuG2753OB (Tjmoutinho/Lactobacillus), a genome-scale metabolic model of Ligilactobacillus salivarius: 4 reactions and 4 genes.
The model file names no subsystems; reactions are grouped by the subsystem or pathway that their identifiers have in BiGG, VMH, KEGG or MetaCyc, so a group may be only a fragment of its pathway.

reaction | equation | compartment | EC | gene rule | PMID
N-Formyl-L-aspartate amidohydrolase | H2O + N-Formyl-L-aspartate ⇌ L-Aspartate + Formate | cytosol | 3.5.1.15, 3.5.1.8 | 1624__SBML_DOTBSBML_DOT__peg_._295 | -
N-Formimino-L-glutamate formiminohydrolase | L-Glutamate + Formamide → H2O + N-Formimino-L-glutamate | cytosol | 3.5.3.8 | 1624__SBML_DOTBSBML_DOT__peg_._1259 | -
5-Formiminotetrahydrofolate:L-glutamate N-formiminotransferase | L-Glutamate + 5-Formiminotetrahydrofolate ⇌ Tetrahydrofolate + N-Formimino-L-glutamate | cytosol | 2.1.2.5 | 1624__SBML_DOTBSBML_DOT__peg_._1202 | -
D-erythro-1-(Imidazol-4-yl)glycerol 3-phosphate hydro-lyase | D-erythro-imidazol-glycerol-phosphate → H2O + imidazole acetol-phosphate | cytosol | 4.2.1.19 | 1624__SBML_DOTBSBML_DOT__peg_._38 | -

Genes: 1624__SBML_DOTBSBML_DOT__peg_._295, 1624__SBML_DOTBSBML_DOT__peg_._1259, 1624__SBML_DOTBSBML_DOT__peg_._38, 1624__SBML_DOTBSBML_DOT__peg_._1202

Subsystem: Histidine metabolism